# RNA polymerase - Chryseobacterium sp. PCH239
KEGG pathway chrh03020
Organism: Chryseobacterium sp. PCH239 (Prokaryotes > Bacteria > Bacteroidota > Chryseobacterium)
Projected from a reference pathway through KEGG orthologs, so not all of it need apply to this organism.
Class: Genetic Information Processing > Transcription

[Genes]
* rpoB (KBP46_18050): (GenBank) DNA-directed RNA polymerase subunit beta [K03043; EC 2.7.7.6]
* rpoC (KBP46_18055): (GenBank) DNA-directed RNA polymerase subunit beta' [K03046; EC 2.7.7.6]
* KBP46_12500: DNA-directed RNA polymerase subunit alpha [K03040; EC 2.7.7.6]
